One subsystem of AGORA2 Salmonella enterica subsp enterica serovar Enteritidis str CDC 2010K 1810, a genome-scale metabolic model of Salmonella enterica subsp enterica serovar Enteritidis str CDC 2010K 1810, version 2.01: 189 reactions and 26 genes (part 1 of 2).

- 14-methyl-hexa-decanoyl-ACP + CoA <-> acyl carrier protein + fa12coa,Anteiso-C17:0 CoA Anteisoheptadecanoyl-CoA in the cytosol. 14-methyl-hexa-decanoyl-ACP[acyl-carrier-protein] transferase (EC 2.3.1.180), encoded by SEEE1810_RS30135.
- 2-methylbutanoyl-CoA(4-) + acyl carrier protein <-> 2-methylbutanoyl-ACP,2-methylbutyryl-ACP + CoA in the cytosol. 2-methylbutanoyl-CoA[acyl-carrier-protein] transferase (EC 2.3.1.180), encoded by SEEE1810_RS30135.
- 12-methyl-tetra-decanoyl-ACP + CoA <-> acyl carrier protein + fa4coa,Anteiso-C15:0 CoA Anteisopentadecanoyl-CoA in the cytosol. 12-methyl-tetra-decanoyl-ACP[acyl-carrier-protein] transferase (EC 2.3.1.180), encoded by SEEE1810_RS30135.
- acyl carrier protein + isobutyryl-CoA(4-) <-> 2-methylpropionyl-ACP,isobutyryl-ACP + CoA in the cytosol. 2-methylpropionyl-CoA[acyl-carrier-protein] transferase (EC 2.3.1.180), encoded by SEEE1810_RS30135.
- 14-methyl-pentadecanoyl-ACP + CoA <-> acyl carrier protein + fa6coa,Iso-C16:0 CoA Isohexadecanoyl-CoA in the cytosol. 14-methyl-pentadecanoyl-ACP[acyl-carrier-protein] transferase (EC 2.3.1.180), encoded by SEEE1810_RS30135.
- 15-methyl-hexa-decanoyl-ACP + CoA <-> acyl carrier protein + fa11coa, Iso-C17:0 CoA Isoheptadecanoyl-CoA in the cytosol. 15-methyl-hexa-decanoyl-ACP[acyl-carrier-protein] transferase (EC 2.3.1.180), encoded by SEEE1810_RS30135.
- 13-methyl-tetra-decanoyl-ACP + CoA <-> acyl carrier protein + fa3coa,Iso-C15:0 CoA Isopentadecanoyl-CoA in the cytosol. 13-methyl-tetra-decanoyl-ACP[acyl-carrier-protein] transferase (EC 2.3.1.180), encoded by SEEE1810_RS30135.
- 12-methyl-tridecanoyl-ACP + CoA <-> acyl carrier protein + fa1coa,Iso-C14:0 CoA Isotetradecanoyl-CoA in the cytosol. 12-methyl-tridecanoyl-ACP[acyl-carrier-protein] transferase (EC 2.3.1.180), encoded by SEEE1810_RS30135.
- acyl carrier protein + Isovaleryl-CoA <-> 3-methylbutanoyl-ACP,isovaleryl-ACP + CoA in the cytosol. 3-methylbutanoyl-CoA[acyl-carrier-protein] transferase (EC 2.3.1.180), encoded by SEEE1810_RS30135.
- CoA + Palmitoyl-ACP (n-C16:0ACP) <-> acyl carrier protein + Palmitoyl-CoA (n-C16:0CoA) in the cytosol. hexadecanoyl-ACP[acyl-carrier-protein] transferase (EC 2.3.1.180), encoded by SEEE1810_RS30135.
- CoA + Octadecanoyl-ACP (n-C18:0ACP) <-> acyl carrier protein + Stearoyl-CoA (n-C18:0CoA) in the cytosol. stearyl-ACP[acyl-carrier-protein] transferase (EC 2.3.1.180), encoded by SEEE1810_RS30135.
- CoA + Myristoyl-ACP (n-C14:0ACP) <-> acyl carrier protein + Tetradecanoyl-CoA (n-C14:0CoA) in the cytosol. tetradecanoyl-ACP[acyl-carrier-protein] transferase (EC 2.3.1.180), encoded by SEEE1810_RS30135.
- 1-tetradecanoyl-sn-glycerol 3-phosphate + Tetradecanoyl-CoA (n-C14:0CoA) -> CoA + 1,2-ditetradecanoyl-sn-glycerol 3-phosphate in the cytosol. myristoyl-1-acylglycerol-3-phosphate O-acyltransferase (EC 2.3.1.51), encoded by SEEE1810_RS35935.
- CTP + H+ + 1,2-ditetradecanoyl-sn-glycerol 3-phosphate -> CDP-1,2-ditetradecanoylglycerol + Diphosphate in the cytosol. CDP-diacylglycerol synthetase (n-C14:0) (EC 2.7.7.41), encoded by SEEE1810_RS27715.
- CDP-1,2-ditetradecanoylglycerol + H2O -> CMP + 2 H+ + 1,2-ditetradecanoyl-sn-glycerol 3-phosphate in the cytosol. CDP-Diacylglycerol pyrophostatase (n-C14:0) (EC 3.6.1.26), encoded by SEEE1810_RS40590.
- CDP-1,2-ditetradecanoylglycerol + Glycerol 3-phosphate -> CMP + H+ + Phosphatidylglycerophosphate (ditetradecanoyl, n-C14:0) in the cytosol. Phosphatidylglycerol synthase (n-C14:0) (EC 2.7.8.5), encoded by SEEE1810_RS45150.
- H2O + Phosphatidylglycerophosphate (ditetradecanoyl, n-C14:0) -> Phosphatidylglycerol (ditetradecanoyl, n-C14:0) + phosphate in the cytosol. phosphatidylglycerol phosphate phosphatase (n-C14:0) (EC 3.1.3.27), encoded by SEEE1810_RS32195 or SEEE1810_RS42295.
- 2 Phosphatidylglycerol (ditetradecanoyl, n-C14:0) <-> cardiolipin (tetratetradecanoyl, n-C14:0) + Glycerol in the cytosol. myristoyl-cardiolipin synthase (EC 2.7.8.-), encoded by SEEE1810_RS33890 or SEEE1810_RS42435.
- 2 Phosphatidylglycerol (dihexadecanoyl, n-C16:0) <-> cardiolipin (tetrahexadecanoyl, n-C16:0) + Glycerol in the cytosol. palmitoyl-cardiolipin synthase (EC 2.7.8.-), encoded by SEEE1810_RS33890 or SEEE1810_RS42435.
- 2 Phosphatidylglycerol (dioctadecanoyl, n-C18:0) <-> cardiolipin (tetraoctadecanoyl, n-C18:0) + Glycerol in the cytosol. stearoyl-cardiolipin synthase (EC 2.7.8.-), encoded by SEEE1810_RS42435 or SEEE1810_RS33890.
- 2 Phosphatidylglycerol (12-methyl-tetradecanoyl, anteiso-C15) <-> cardiolipin (12-methyl-tetradecanoyl, anteiso-C15) + Glycerol in the cytosol. anteisopentadecanoyl-cardiolipin synthase (EC 2.7.8.-), encoded by SEEE1810_RS33890 or SEEE1810_RS42435.
- 2 Phosphatidylglycerol (14-methyl-hexadecanoyl, anteiso-C17) <-> cardiolipin (14-methyl-hexadecanoyl, anteiso-C17) + Glycerol in the cytosol. anteisoheptadecanoyl-cardiolipin synthase (EC 2.7.8.-), encoded by SEEE1810_RS33890 or SEEE1810_RS42435.
- 2 Phosphatidylglycerol (12-methyltridecanoyl, iso-C14) <-> cardiolipin (12-methyl-tridecanoyl, iso-C14) + Glycerol in the cytosol. isotetradecanoyl-cardiolipin synthase (EC 2.7.8.-), encoded by SEEE1810_RS42435 or SEEE1810_RS33890.
- 2 Phosphatidylglycerol (13-methyltetradecanoyl, iso-C15) <-> cardiolipin (13-methyl-tetradecanoyl, iso-C15) + Glycerol in the cytosol. isopentadecanoyl-cardiolipin synthase (EC 2.7.8.-), encoded by SEEE1810_RS33890 or SEEE1810_RS42435.
- 2 Phosphatidylglycerol (14-methylpentadecanoyl, iso-C16) <-> cardiolipin (14-methyl-pentadecanoyl, iso-C16) + Glycerol in the cytosol. isohexadecanoyl-cardiolipin synthase (EC 2.7.8.-), encoded by SEEE1810_RS33890 or SEEE1810_RS42435.
- 2 Phosphatidylglycerol (15-methyl-hexadecanoyl, iso-C17) <-> cardiolipin (15-methyl-hexadecanoyl, iso-C17) + Glycerol in the cytosol. isoheptadecanoyl-cardiolipin synthase (EC 2.7.8.-), encoded by SEEE1810_RS33890 or SEEE1810_RS42435.
- Glycerol + NAD+ -> glycerone + H+ + NADH in the cytosol. Glycerol dehydrogenase (EC 1.1.1.6), encoded by SEEE1810_RS33045 or SEEE1810_RS25805 or SEEE1810_RS40360.
- ATP + Glycerol -> ADP + Glycerol 3-phosphate + H+ in the cytosol. Glycerol Kinase (EC 2.7.1.30), encoded by SEEE1810_RS40485.
- Dodecanoyl-ACP (n-C12:0ACP) + Glycerol 3-phosphate -> 1-acyl-sn-glycerol 3-phosphate(2-) + acyl carrier protein in the cytosol. glycerol-3-phosphate acyltransferase (C12:0) (EC 2.3.1.15), encoded by SEEE1810_RS38735 or (SEEE1810_RS30125 and SEEE1810_RS35770).
- 1-acyl-sn-glycerol 3-phosphate(2-) + Dodecanoyl-ACP (n-C12:0ACP) -> acyl carrier protein + 1,2-didodecanoyl-sn-glycerol 3-phosphate in the cytosol. 1-tetradecanoyl-sn-glycerol 3-phosphate O-acyltransferase (n-C12:0) (EC 2.3.1.51), encoded by SEEE1810_RS35935.
- CTP + H+ + 1,2-didodecanoyl-sn-glycerol 3-phosphate -> CDP-1,2-didodecanoylglycerol + Diphosphate in the cytosol. CDP-diacylglycerol synthetase (n-C12:0) (EC 2.7.7.41), encoded by SEEE1810_RS27715.
- CDP-1,2-didodecanoylglycerol + H2O -> CMP + 2 H+ + 1,2-didodecanoyl-sn-glycerol 3-phosphate in the cytosol. CDP-Diacylglycerol pyrophostatase (n-C12:0) (EC 3.6.1.26), encoded by SEEE1810_RS40590.
- CDP-1,2-didodecanoylglycerol + Glycerol 3-phosphate -> CMP + H+ + Phosphatidylglycerophosphate (didodecanoyl, n-C12:0) in the cytosol. Phosphatidylglycerol synthase (n-C12:0) (EC 2.7.8.5), encoded by SEEE1810_RS45150.
- H2O + Phosphatidylglycerophosphate (didodecanoyl, n-C12:0) -> Phosphatidylglycerol (didodecanoyl, n-C12:0) + phosphate in the cytosol. phosphatidylglycerol phosphate phosphatase (n-C14:0) (EC 3.1.3.27), encoded by SEEE1810_RS32195 or SEEE1810_RS42295.
- CDP-1,2-didodecanoylglycerol + L-serine -> CMP + H+ + phosphatidylserine (didodecanoyl, n-C12:0) in the cytosol. Phosphatidylserine syntase (n-C12:0) (EC 2.7.8.8), encoded by SEEE1810_RS25080.
- H+ + phosphatidylserine (didodecanoyl, n-C12:0) -> CO2 + phosphatidylethanolamine (didodecanoyl, n-C12:0) in the cytosol. Phosphatidylserine decarboxylase (n-C12:0) (EC 4.1.1.65), encoded by SEEE1810_RS39275.
- 1-acyl-sn-glycerol 3-phosphate(2-) + H2O -> laurate + Glycerol 3-phosphate + H+ in the cytosol. Lysophospholipase L1 (2-acylglycerophosphotidate, n-C12:0) (EC 3.1.1.5), encoded by SEEE1810_RS24755.
- Glycerol 3-phosphate + Myristoyl-ACP (n-C14:0ACP) -> 1-tetradecanoyl-sn-glycerol 3-phosphate + acyl carrier protein in the cytosol. glycerol-3-phosphate acyltransferase (C14:0) (EC 2.3.1.15), encoded by SEEE1810_RS38735 or (SEEE1810_RS30125 and SEEE1810_RS35770).
- 1-tetradecanoyl-sn-glycerol 3-phosphate + Myristoyl-ACP (n-C14:0ACP) -> acyl carrier protein + 1,2-ditetradecanoyl-sn-glycerol 3-phosphate in the cytosol. 1-tetradecanoyl-sn-glycerol 3-phosphate O-acyltransferase (n-C14:0) (EC 2.3.1.51), encoded by SEEE1810_RS35935.
- 1-tetradecanoyl-sn-glycerol 3-phosphate + H2O -> Glycerol 3-phosphate + H+ + tetradecanoate (n-C14:0) in the cytosol. Lysophospholipase L1 (2-acylglycerophosphotidate, n-C14:0) (EC 3.1.1.5), encoded by SEEE1810_RS24755.
- Glycerol 3-phosphate + cis-tetradec-7-enoyl-[acyl-carrier protein] (n-C14:1) -> 1-tetradec-7-enoyl-sn-glycerol 3-phosphate + acyl carrier protein in the cytosol. glycerol-3-phosphate acyltransferase (C14:1) (EC 2.3.1.15), encoded by SEEE1810_RS38735 or (SEEE1810_RS35770 and SEEE1810_RS30125).
- 1-tetradec-7-enoyl-sn-glycerol 3-phosphate + cis-tetradec-7-enoyl-[acyl-carrier protein] (n-C14:1) -> acyl carrier protein + 1,2-ditetradec-7-enoyl-sn-glycerol 3-phosphate in the cytosol. 1-tetradec-7-enoyl-sn-glycerol 3-phosphate O-acyltransferase (n-C14:1) (EC 2.3.1.51), encoded by SEEE1810_RS35935.
- CTP + H+ + 1,2-ditetradec-7-enoyl-sn-glycerol 3-phosphate -> CDP-1,2-ditetradec-7-enoylglycerol + Diphosphate in the cytosol. CDP-diacylglycerol synthetase (n-C14:1) (EC 2.7.7.41), encoded by SEEE1810_RS27715.
- CDP-1,2-ditetradec-7-enoylglycerol + H2O -> CMP + 2 H+ + 1,2-ditetradec-7-enoyl-sn-glycerol 3-phosphate in the cytosol. CDP-Diacylglycerol pyrophostatase (n-C14:1) (EC 3.6.1.26), encoded by SEEE1810_RS40590.
- CDP-1,2-ditetradec-7-enoylglycerol + Glycerol 3-phosphate -> CMP + H+ + Phosphatidylglycerophosphate (ditetradec-7-enoyl, n-C14:1) in the cytosol. Phosphatidylglycerol synthase (n-C14:1) (EC 2.7.8.5), encoded by SEEE1810_RS45150.
- H2O + Phosphatidylglycerophosphate (ditetradec-7-enoyl, n-C14:1) -> Phosphatidylglycerol (ditetradec-7-enoyl, n-C14:1) + phosphate in the cytosol. phosphatidylglycerol phosphate phosphatase (n-C14:1) (EC 3.1.3.27), encoded by SEEE1810_RS32195 or SEEE1810_RS42295.
- CDP-1,2-ditetradec-7-enoylglycerol + L-serine -> CMP + H+ + phosphatidylserine (ditetradec-7-enoyl, n-C14:1) in the cytosol. Phosphatidylserine syntase (n-C14:1) (EC 2.7.8.8), encoded by SEEE1810_RS25080.
- H+ + phosphatidylserine (ditetradec-7-enoyl, n-C14:1) -> CO2 + phosphatidylethanolamine (ditetradec-7-enoyl, n-C14:1) in the cytosol. Phosphatidylserine decarboxylase (n-C14:1) (EC 4.1.1.65), encoded by SEEE1810_RS39275.
- 1-tetradec-7-enoyl-sn-glycerol 3-phosphate + H2O -> Glycerol 3-phosphate + H+ + tetradecenoate (n-C14:1) in the cytosol. Lysophospholipase L1 (2-acylglycerophosphotidate, n-C14:1) (EC 3.1.1.5), encoded by SEEE1810_RS24755.
- Glycerol 3-phosphate + Palmitoyl-ACP (n-C16:0ACP) -> 1-hexadecanoyl-sn-glycerol 3-phosphate + acyl carrier protein in the cytosol. glycerol-3-phosphate acyltransferase (C16:0) (EC 2.3.1.15), encoded by SEEE1810_RS38735 or (SEEE1810_RS30125 and SEEE1810_RS35770).
- 1-hexadecanoyl-sn-glycerol 3-phosphate + Palmitoyl-CoA (n-C16:0CoA) -> CoA + 1,2-dihexadecanoyl-sn-glycerol 3-phosphate in the cytosol. palmitoyl-1-acylglycerol-3-phosphate O-acyltransferase (EC 2.3.1.51), encoded by SEEE1810_RS35935.
- CTP + H+ + 1,2-dihexadecanoyl-sn-glycerol 3-phosphate -> CDP-1,2-dihexadecanoylglycerol + Diphosphate in the cytosol. CDP-diacylglycerol synthetase (n-C16:0) (EC 2.7.7.41), encoded by SEEE1810_RS27715.
- CDP-1,2-dihexadecanoylglycerol + H2O -> CMP + 2 H+ + 1,2-dihexadecanoyl-sn-glycerol 3-phosphate in the cytosol. CDP-Diacylglycerol pyrophostatase (n-C16:0) (EC 3.6.1.26), encoded by SEEE1810_RS40590.
- CDP-1,2-dihexadecanoylglycerol + Glycerol 3-phosphate -> CMP + H+ + Phosphatidylglycerophosphate (dihexadecanoyl, n-C16:0) in the cytosol. Phosphatidylglycerol synthase (n-C16:0) (EC 2.7.8.5), encoded by SEEE1810_RS45150.
- H2O + Phosphatidylglycerophosphate (dihexadecanoyl, n-C16:0) -> Phosphatidylglycerol (dihexadecanoyl, n-C16:0) + phosphate in the cytosol. phosphatidylglycerol phosphate phosphatase (n-C16:0) (EC 3.1.3.27), encoded by SEEE1810_RS32195 or SEEE1810_RS42295.
- CDP-1,2-dihexadecanoylglycerol + L-serine -> CMP + H+ + phosphatidylserine (dihexadecanoyl, n-C16:0) in the cytosol. Phosphatidylserine syntase (n-C16:0) (EC 2.7.8.8), encoded by SEEE1810_RS25080.
- H+ + phosphatidylserine (dihexadecanoyl, n-C16:0) -> CO2 + phosphatidylethanolamine (dihexadecanoyl, n-C16:0) in the cytosol. Phosphatidylserine decarboxylase (n-C16:0) (EC 4.1.1.65), encoded by SEEE1810_RS39275.
- 1-hexadecanoyl-sn-glycerol 3-phosphate + Palmitoyl-ACP (n-C16:0ACP) -> acyl carrier protein + 1,2-dihexadecanoyl-sn-glycerol 3-phosphate in the cytosol. 1-hexadecanoyl-sn-glycerol 3-phosphate O-acyltransferase (n-C16:0) (EC 2.3.1.51), encoded by SEEE1810_RS35935.
- 1-hexadecanoyl-sn-glycerol 3-phosphate + H2O -> Glycerol 3-phosphate + H+ + Hexadecanoate (n-C16:0) in the cytosol. Lysophospholipase L1 (2-acylglycerophosphotidate, n-C16:0) (EC 3.1.1.5), encoded by SEEE1810_RS24755.
- Glycerol 3-phosphate + cis-hexadec-9-enoyl-[acyl-carrier protein] (n-C16:1) -> 1-hexadec-9-enoyl-sn-glycerol 3-phosphate + acyl carrier protein in the cytosol. glycerol-3-phosphate acyltransferase (C16:1) (EC 2.3.1.15), encoded by SEEE1810_RS38735 or (SEEE1810_RS30125 and SEEE1810_RS35770).
- 1-hexadec-9-enoyl-sn-glycerol 3-phosphate + cis-hexadec-9-enoyl-[acyl-carrier protein] (n-C16:1) -> acyl carrier protein + 1,2-dihexadec-9-enoyl-sn-glycerol 3-phosphate in the cytosol. 1-hexadec-7-enoyl-sn-glycerol 3-phosphate O-acyltransferase (n-C16:1) (EC 2.3.1.51), encoded by SEEE1810_RS35935.
- CTP + H+ + 1,2-dihexadec-9-enoyl-sn-glycerol 3-phosphate -> CDP-1,2-dihexadec-9-enoylglycerol + Diphosphate in the cytosol. CDP-diacylglycerol synthetase (n-C16:1) (EC 2.7.7.41), encoded by SEEE1810_RS27715.
- CDP-1,2-dihexadec-9-enoylglycerol + H2O -> CMP + 2 H+ + 1,2-dihexadec-9-enoyl-sn-glycerol 3-phosphate in the cytosol. CDP-Diacylglycerol pyrophostatase (n-C16:1) (EC 3.6.1.26), encoded by SEEE1810_RS40590.
- CDP-1,2-dihexadec-9-enoylglycerol + Glycerol 3-phosphate -> CMP + H+ + Phosphatidylglycerophosphate (dihexadec-9-enoyl, n-C16:1) in the cytosol. Phosphatidylglycerol synthase (n-C16:1) (EC 2.7.8.5), encoded by SEEE1810_RS45150.
- H2O + Phosphatidylglycerophosphate (dihexadec-9-enoyl, n-C16:1) -> Phosphatidylglycerol (dihexadec-9-enoyl, n-C16:1) + phosphate in the cytosol. phosphatidylglycerol phosphate phosphatase (n-C16:1) (EC 3.1.3.27), encoded by SEEE1810_RS32195 or SEEE1810_RS42295.
- CDP-1,2-dihexadec-9-enoylglycerol + L-serine -> CMP + H+ + phosphatidylserine (dihexadec-9-enoyl, n-C16:1) in the cytosol. Phosphatidylserine syntase (n-C16:1) (EC 2.7.8.8), encoded by SEEE1810_RS25080.
- H+ + phosphatidylserine (dihexadec-9-enoyl, n-C16:1) -> CO2 + phosphatidylethanolamine (dihexadec-9enoyl, n-C16:1) in the cytosol. Phosphatidylserine decarboxylase (n-C16:1) (EC 4.1.1.65), encoded by SEEE1810_RS39275.
- 1-hexadec-9-enoyl-sn-glycerol 3-phosphate + H2O -> Glycerol 3-phosphate + H+ + Hexadecenoate (n-C16:1) in the cytosol. Lysophospholipase L1 (2-acylglycerophosphotidate, n-C16:1) (EC 3.1.1.5), encoded by SEEE1810_RS24755.
- Glycerol 3-phosphate + Octadecanoyl-ACP (n-C18:0ACP) -> 1-octadecanoyl-sn-glycerol 3-phosphate + acyl carrier protein in the cytosol. glycerol-3-phosphate acyltransferase (C18:0) (EC 2.3.1.15), encoded by SEEE1810_RS38735 or (SEEE1810_RS35770 and SEEE1810_RS30125).
- 1-octadecanoyl-sn-glycerol 3-phosphate + Stearoyl-CoA (n-C18:0CoA) -> CoA + 1,2-dioctadecanoyl-sn-glycerol 3-phosphate in the cytosol. stearoyl-1-acylglycerol-3-phosphate O-acyltransferase (EC 2.3.1.51), encoded by SEEE1810_RS35935.
- CTP + H+ + 1,2-dioctadecanoyl-sn-glycerol 3-phosphate -> CDP-1,2-dioctadecanoylglycerol + Diphosphate in the cytosol. CDP-diacylglycerol synthetase (n-C18:0) (EC 2.7.7.41), encoded by SEEE1810_RS27715.
- CDP-1,2-dioctadecanoylglycerol + H2O -> CMP + 2 H+ + 1,2-dioctadecanoyl-sn-glycerol 3-phosphate in the cytosol. CDP-Diacylglycerol pyrophostatase (n-C18:0) (EC 3.6.1.26), encoded by SEEE1810_RS40590.
- CDP-1,2-dioctadecanoylglycerol + Glycerol 3-phosphate -> CMP + H+ + Phosphatidylglycerophosphate (dioctadecanoyl, n-C18:0) in the cytosol. Phosphatidylglycerol synthase (n-C18:0) (EC 2.7.8.5), encoded by SEEE1810_RS45150.
- H2O + Phosphatidylglycerophosphate (dioctadecanoyl, n-C18:0) -> Phosphatidylglycerol (dioctadecanoyl, n-C18:0) + phosphate in the cytosol. phosphatidylglycerol phosphate phosphatase (n-C18:0) (EC 3.1.3.27), encoded by SEEE1810_RS32195 or SEEE1810_RS42295.
- CDP-1,2-dioctadecanoylglycerol + L-serine -> CMP + H+ + phosphatidylserine (dioctadecanoyl, n-C18:0) in the cytosol. Phosphatidylserine syntase (n-C18:0) (EC 2.7.8.8), encoded by SEEE1810_RS25080.
- H+ + phosphatidylserine (dioctadecanoyl, n-C18:0) -> CO2 + phosphatidylethanolamine (dioctadecanoyl, n-C18:0) in the cytosol. Phosphatidylserine decarboxylase (n-C18:0) (EC 4.1.1.65), encoded by SEEE1810_RS39275.
- 1-octadecanoyl-sn-glycerol 3-phosphate + Octadecanoyl-ACP (n-C18:0ACP) -> acyl carrier protein + 1,2-dioctadecanoyl-sn-glycerol 3-phosphate in the cytosol. 1-octadecanoyl-sn-glycerol 3-phosphate O-acyltransferase (n-C18:0) (EC 2.3.1.51), encoded by SEEE1810_RS35935.
- 1-octadecanoyl-sn-glycerol 3-phosphate + H2O -> Glycerol 3-phosphate + H+ + octadecanoate (n-C18:0) in the cytosol. Lysophospholipase L1 (2-acylglycerophosphotidate, n-C18:0) (EC 3.1.1.5), encoded by SEEE1810_RS24755.
- Glycerol 3-phosphate + cis-octadec-11-enoyl-[acyl-carrier protein] (n-C18:1) -> 1-octadec-11-enoyl-sn-glycerol 3-phosphate + acyl carrier protein in the cytosol. glycerol-3-phosphate acyltransferase (C18:1) (EC 2.3.1.15), encoded by SEEE1810_RS38735 or (SEEE1810_RS30125 and SEEE1810_RS35770).
- 1-octadec-11-enoyl-sn-glycerol 3-phosphate + cis-octadec-11-enoyl-[acyl-carrier protein] (n-C18:1) -> acyl carrier protein + 1,2-dioctadec-11-enoyl-sn-glycerol 3-phosphate in the cytosol. 1-octadec-7-enoyl-sn-glycerol 3-phosphate O-acyltransferase (n-C18:1) (EC 2.3.1.51), encoded by SEEE1810_RS35935.
- CTP + H+ + 1,2-dioctadec-11-enoyl-sn-glycerol 3-phosphate -> CDP-1,2-dioctadec-11-enoylglycerol + Diphosphate in the cytosol. CDP-diacylglycerol synthetase (n-C18:1) (EC 2.7.7.41), encoded by SEEE1810_RS27715.
- CDP-1,2-dioctadec-11-enoylglycerol + H2O -> CMP + 2 H+ + 1,2-dioctadec-11-enoyl-sn-glycerol 3-phosphate in the cytosol. CDP-Diacylglycerol pyrophostatase (n-C18:1) (EC 3.6.1.26), encoded by SEEE1810_RS40590.
- CDP-1,2-dioctadec-11-enoylglycerol + Glycerol 3-phosphate -> CMP + H+ + Phosphatidylglycerophosphate (dioctadec-11-enoyl, n-C18:1) in the cytosol. Phosphatidylglycerol synthase (n-C18:1) (EC 2.7.8.5), encoded by SEEE1810_RS45150.
- H2O + Phosphatidylglycerophosphate (dioctadec-11-enoyl, n-C18:1) -> Phosphatidylglycerol (dioctadec-11-enoyl, n-C18:1) + phosphate in the cytosol. phosphatidylglycerol phosphate phosphatase (n-C18:1) (EC 3.1.3.27), encoded by SEEE1810_RS32195 or SEEE1810_RS42295.
- CDP-1,2-dioctadec-11-enoylglycerol + L-serine -> CMP + H+ + phosphatidylserine (dioctadec-11-enoyl, n-C18:1) in the cytosol. Phosphatidylserine syntase (n-C18:1) (EC 2.7.8.8), encoded by SEEE1810_RS25080.
- H+ + phosphatidylserine (dioctadec-11-enoyl, n-C18:1) -> CO2 + phosphatidylethanolamine (dioctadec-11-enoyl, n-C18:1) in the cytosol. Phosphatidylserine decarboxylase (n-C18:1) (EC 4.1.1.65), encoded by SEEE1810_RS39275.
- 1-octadec-11-enoyl-sn-glycerol 3-phosphate + H2O -> Glycerol 3-phosphate + H+ + octadecenoate (n-C18:1) in the cytosol. Lysophospholipase L1 (2-acylglycerophosphotidate, n-C18:1) (EC 3.1.1.5), encoded by SEEE1810_RS24755.
- fa4coa,Anteiso-C15:0 CoA Anteisopentadecanoyl-CoA + Glycerol 3-phosphate + H+ -> 1-anteisopentadecanoyl-sn-glycerol 3-phosphate (12-methyl-tetradecanoyl, anteiso-C15) + CoA in the cytosol. anteisopentadecanoyl-glycerol-3-phosphate O-acyltransferase (EC 2.3.1.15), encoded by SEEE1810_RS38735 or (SEEE1810_RS30125 and SEEE1810_RS35770).
- 1-anteisopentadecanoyl-sn-glycerol 3-phosphate (12-methyl-tetradecanoyl, anteiso-C15) + fa4coa,Anteiso-C15:0 CoA Anteisopentadecanoyl-CoA -> CoA + H+ + 1,2-dianteisopentadecanoyl-sn-glycerol 3-phosphate (12-methyl-tetradecanoyl, anteiso-C15) in the cytosol. anteisopentadecanoyl-1-acylglycerol-3-phosphate O-acyltransferase (EC 2.3.1.51), encoded by SEEE1810_RS35935.
- CTP + H+ + 1,2-dianteisopentadecanoyl-sn-glycerol 3-phosphate (12-methyl-tetradecanoyl, anteiso-C15) -> CDP-1,2-dianteisopentadecanoylglycerol (12-methyl-tetradecanoyl, anteiso-C15) + Diphosphate in the cytosol. anteisopentadecanoyl-phosphatidate cytidylyltransferase (EC 2.7.7.41), encoded by SEEE1810_RS27715.
- CDP-1,2-dianteisopentadecanoylglycerol (12-methyl-tetradecanoyl, anteiso-C15) + Glycerol 3-phosphate -> CMP + H+ + Phosphatidylglycerophosphate (12-methyl-tetradecanoyl, anteiso-C15) in the cytosol. anteisopentadecanoyl-CDPdiacylglycerolsn-glycerol-3-phosphate 3-phosphatidyltransferase (EC 2.7.8.5), encoded by SEEE1810_RS45150.
- H2O + Phosphatidylglycerophosphate (12-methyl-tetradecanoyl, anteiso-C15) -> Phosphatidylglycerol (12-methyl-tetradecanoyl, anteiso-C15) + phosphate in the cytosol. anteisopentadecanoyl-Phosphatidylglycerophosphate phosphohydrolase (EC 3.1.3.27), encoded by SEEE1810_RS32195 or SEEE1810_RS42295.
- CDP-1,2-dianteisopentadecanoylglycerol (12-methyl-tetradecanoyl, anteiso-C15) + L-serine -> CMP + H+ + Phosphatidylserine (12-methyl-tetradecanoyl, anteiso-C15) in the cytosol. anteisopentadecanoyl-CDPdiacylglycerol-serine O-phosphatidyltransferase (EC 2.7.8.8), encoded by SEEE1810_RS25080.
- H+ + Phosphatidylserine (12-methyl-tetradecanoyl, anteiso-C15) -> CO2 + Phosphatidylethanolamine (12-methyl-tetradecanoyl, anteiso-C15) in the cytosol. anteisopentadecanoyl-phosphatidylserine decarboxylase (EC 4.1.1.65), encoded by SEEE1810_RS39275.
- fa12coa,Anteiso-C17:0 CoA Anteisoheptadecanoyl-CoA + Glycerol 3-phosphate -> 1-anteisoheptadecanoyl-sn-glycerol 3-phosphate (14-methyl-hexadecanoyl, anteiso-C17) + CoA in the cytosol. anteisoheptadecanoyl-glycerol-3-phosphate O-acyltransferase (EC 2.3.1.15), encoded by SEEE1810_RS38735 or (SEEE1810_RS35770 and SEEE1810_RS30125).
- 1-anteisoheptadecanoyl-sn-glycerol 3-phosphate (14-methyl-hexadecanoyl, anteiso-C17) + fa12coa,Anteiso-C17:0 CoA Anteisoheptadecanoyl-CoA -> CoA + 1,2-dianteisoheptadecanoyl-sn-glycerol 3-phosphate (14-methyl-hexadecanoyl, anteiso-C17) in the cytosol. anteisoheptadecanoyl-1-acylglycerol-3-phosphate O-acyltransferase (EC 2.3.1.51), encoded by SEEE1810_RS35935.
- CTP + H+ + 1,2-dianteisoheptadecanoyl-sn-glycerol 3-phosphate (14-methyl-hexadecanoyl, anteiso-C17) -> CDP-1,2-dianteisoheptadecanoylglycerol (14-methyl-hexadecanoyl, anteiso-C17) + Diphosphate in the cytosol. anteisoheptadecanoyl-phosphatidate cytidylyltransferase (EC 2.7.7.41), encoded by SEEE1810_RS27715.

Subsystem: Glycerophospholipid metabolism